One subsystem of blankName (saracardoso/Metabolic_Models), a genome-scale metabolic model of Homo sapiens: 4034 reactions and 586 genes (part 3 of 21).

319. MAR08631
   bilirubin-bisglucuronoside [extracellular] + HCO3- [cytosol] => bilirubin-bisglucuronoside [cytosol] + HCO3- [extracellular]
   Genes: SLCO1B1 Closed in the default model.

320. MAR06105
   GSH [cytosol] + HCO3- [cytosol] + thromboxane B2 [extracellular] => GSH [extracellular] + HCO3- [extracellular] + thromboxane B2 [cytosol]
   Genes: SLCO1B1
   Evidence: PMID 11076394, 11076396, 14579113 Closed in the default model.

321. MAR06253
   thromboxane B2 [cytosol] <=> thromboxane B2 [extracellular]
   Genes: SLC22A10
   Evidence: PMID 12883891, 12856180, 11023036, 1554704, 18021224, 4553030, 793184, 8725559, 8781017, 12739169

322. MAR06145
   glutathionyl-leukotriene C4 [cytosol] + HCO3- [cytosol] + thromboxane B2 [extracellular] => glutathionyl-leukotriene C4 [extracellular] + HCO3- [extracellular] + thromboxane B2 [cytosol]
   Genes: SLCO1B1
   Evidence: PMID 14579113, 11076396 Closed in the default model.

323. Transport of Thromboxane B2
   thromboxane B2 [cytosol] <=> thromboxane B2 [endoplasmic reticulum]

324. Transport of Thromboxane B2
   ATP [cytosol] + H2O [cytosol] + thromboxane B2 [cytosol] => ADP [cytosol] + H+ [cytosol] + Pi [cytosol] + thromboxane B2 [extracellular]
   Evidence: PMID 15070098 Closed in the default model.

325. MAR06146
   HCO3- [cytosol] + S-glutathionyl-2-4-dinitrobenzene [cytosol] + thromboxane B2 [extracellular] => HCO3- [extracellular] + S-glutathionyl-2-4-dinitrobenzene [extracellular] + thromboxane B2 [cytosol]
   Genes: SLCO1B1
   Evidence: PMID 14579113, 11076396 Closed in the default model.

326. MAR06147
   HCO3- [cytosol] + S-glutathionyl-ethacrynic acid [cytosol] + thromboxane B2 [extracellular] => HCO3- [extracellular] + S-glutathionyl-ethacrynic acid [extracellular] + thromboxane B2 [cytosol]
   Genes: SLCO1B1
   Evidence: PMID 14579113, 11076396 Closed in the default model.

327. MAR06243
   serotonin [cytosol] <=> serotonin [extracellular]
   Genes: SLC22A2 or SLC22A3 or SLC29A4 or SLC22A1
   Evidence: PMID 12883891

328. MAR06215
   GSH [cytosol] + HCO3- [cytosol] + serotonin [extracellular] => GSH [extracellular] + HCO3- [extracellular] + serotonin [cytosol]
   Genes: SLCO1A2 and SLCO1B3
   Evidence: PMID 14579113 Closed in the default model.

329. MAR06244
   2 K+ [cytosol] + 2 Na+ [extracellular] + serotonin [extracellular] => 2 K+ [extracellular] + 2 Na+ [cytosol] + serotonin [cytosol]
   Genes: SLC6A4 Closed in the default model.

330. MAR09612
   Na+ [extracellular] + serotonin [extracellular] => Na+ [cytosol] + serotonin [cytosol] Closed in the default model.

331. Serotonin Transport by Ent4
   H+ [extracellular] + serotonin [extracellular] => H+ [cytosol] + serotonin [cytosol]
   Genes: SLC29A4 Closed in the default model.

332. MAR06241
   noradrenaline [cytosol] => noradrenaline [extracellular]
   Genes: SLC22A2 or SLC22A3 or SLC29A4 or SLC22A1
   Evidence: PMID 12883891 Closed in the default model.

333. MAR06214
   GSH [cytosol] + HCO3- [cytosol] + noradrenaline [extracellular] => GSH [extracellular] + HCO3- [extracellular] + noradrenaline [cytosol]
   Genes: SLCO1A2 and SLCO1B3
   Evidence: PMID 14579113 Closed in the default model.

334. MAR07637
   2 ATP [cytosol] + 2 H2O [cytosol] + 3 noradrenaline [cytosol] => 2 ADP [cytosol] + 2 H+ [cytosol] + 3 noradrenaline [extracellular] + 2 Pi [cytosol]
   Genes: SLC18A1 or SLC18A2

335. MAR06242
   2 Na+ [extracellular] + noradrenaline [extracellular] => 2 Na+ [cytosol] + noradrenaline [cytosol]
   Genes: SLC6A2 or SLC6A3 Closed in the default model.

336. Secretion of Noradrenaline  via Secretory Vesicle (ATP Driven), EC 2.7.7.18
   ATP [cytosol] + H2O [cytosol] + noradrenaline [cytosol] => ADP [cytosol] + H+ [cytosol] + noradrenaline [extracellular] + Pi [cytosol]
   Genes: SLC18A1 or SLC18A2
   Evidence: PMID 12827358, 15383652 Closed in the default model.

337. MAR09615
   Na+ [extracellular] + noradrenaline [extracellular] => Na+ [cytosol] + noradrenaline [cytosol]
   Genes: SLC6A2 or SLC6A3 Closed in the default model.

338. Bile Acid Intracellular Transport, EC 6.2.1.5
   taurocholate [extracellular] <=> taurocholate [cytosol]

339. MAR05443
   ATP [cytosol] + glutathionyl-leukotriene C4 [cytosol] + H2O [cytosol] => ADP [cytosol] + glutathionyl-leukotriene C4 [extracellular] + H+ [cytosol] + Pi [cytosol]
   Genes: ABCC5 Closed in the default model.

340. MAR06108
   bilirubin [extracellular] + glutathionyl-leukotriene C4 [cytosol] + HCO3- [cytosol] => bilirubin [cytosol] + glutathionyl-leukotriene C4 [extracellular] + HCO3- [extracellular]
   Genes: SLCO1A2 and SLCO1B3
   Evidence: PMID 14579113, 11076396 Closed in the default model.

341. MAR06117
   glutathionyl-leukotriene C4 [cytosol] + HCO3- [cytosol] + reverse triiodthyronine [extracellular] => glutathionyl-leukotriene C4 [extracellular] + HCO3- [extracellular] + reverse triiodthyronine [cytosol]
   Genes: SLCO1A2 and SLCO1B3
   Evidence: PMID 14579113, 11076396 Closed in the default model.

342. MAR06257
   reverse triiodthyronine [cytosol] => reverse triiodthyronine [extracellular]
   Genes: SLCO4A1 or SLCO1B1 or SLCO1C1
   Evidence: PMID 12883891, 12856180, 11023036, 1554704, 18021224, 4553030, 793184, 8725559, 8781017, 12739169 Closed in the default model.

343. MAR06118
   HCO3- [cytosol] + reverse triiodthyronine [extracellular] + S-glutathionyl-2-4-dinitrobenzene [cytosol] => HCO3- [extracellular] + reverse triiodthyronine [cytosol] + S-glutathionyl-2-4-dinitrobenzene [extracellular]
   Genes: SLCO1A2 and SLCO1B3
   Evidence: PMID 14579113, 11076396 Closed in the default model.

344. MAR06119
   HCO3- [cytosol] + reverse triiodthyronine [extracellular] + S-glutathionyl-ethacrynic acid [cytosol] => HCO3- [extracellular] + reverse triiodthyronine [cytosol] + S-glutathionyl-ethacrynic acid [extracellular]
   Genes: SLCO1A2 and SLCO1B3
   Evidence: PMID 14579113, 11076396 Closed in the default model.

345. MAR06123
   arachidonate [extracellular] + glutathionyl-leukotriene C4 [cytosol] + HCO3- [cytosol] => arachidonate [cytosol] + glutathionyl-leukotriene C4 [extracellular] + HCO3- [extracellular]
   Genes: SLCO1B1
   Evidence: PMID 14579113, 11076396 Closed in the default model.

346. MAR00411
   arachidonate [cytosol] + ATP [cytosol] + H2O [cytosol] => ADP [cytosol] + arachidonate [extracellular] + H+ [cytosol] + Pi [cytosol]
   Genes: ABCA1
   Evidence: PMID 16858612 Closed in the default model.

347. MAR00016
   0.0001 (10Z)-heptadecenoic acid + 0.0023 (11Z,14Z)-eicosadienoic acid + 0.0003 (11Z,14Z,17Z)-eicosatrienoic acid + 0.0002 (13Z)-eicosenoic acid + 0.003 (13Z)-octadecenoic acid + 0.0001 (13Z,16Z)-docosadienoic acid + 0.0001 (4Z,7Z,10Z,13Z,16Z)-DPA + 0.0001 (6Z,9Z)-octadecadienoic acid + 0.0001 (6Z,9Z,12Z,15Z,18Z)-TPA + 0.0001 (6Z,9Z,12Z,15Z,18Z,21Z)-THA + 0.0001 (7Z)-octadecenoic acid + 0.0004 (7Z)-tetradecenoic acid + 0.0023 (9E)-tetradecenoic acid + 0.0001 (9Z,12Z,15Z,18Z)-TTA + 0.0001 (9Z,12Z,15Z,18Z,21Z)-TPA + 0.0001 10,13,16,19-docosatetraenoic acid + 0.0001 10,13,16-docosatriynoic acid + 0.0001 12,15,18,21-tetracosatetraenoic acid + 0.0001 13,16,19-docosatrienoic acid + 0.0045 7-palmitoleic acid + 0.0002 8,11-eicosadienoic acid + 0.001 9-eicosenoic acid + 0.0037 9-heptadecylenic acid + 0.0008 adrenic acid + 0.0051 arachidonate + 0.0002 behenic acid + 0.0001 cerotic acid + 0.0001 cis-cetoleic acid + 0.0002 cis-erucic acid + 0.0046 cis-gondoic acid + 0.0204 cis-vaccenic acid + 0.0012 DHA + 0.0021 dihomo-gamma-linolenate + 0.0009 DPA + 0.0009 eicosanoate + 0.0001 elaidate + 0.0009 EPA + 0.0005 gamma-linolenate + 0.0001 henicosanoic acid + 0.0061 lauric acid + 0.0001 lignocerate + 0.1573 linoleate + 0.0073 linolenate + 0.0001 margaric acid + 0.0001 mead acid + 0.035 myristic acid + 0.0001 nervonic acid + 0.0001 nonadecylic acid + 0.383 oleate + 0.0004 omega-3-arachidonic acid + 0.2478 palmitate + 0.0395 palmitolate + 0.0039 pentadecylic acid + 0.0001 physeteric acid + 0.0613 stearate + 0.0001 stearidonic acid + 0.0001 tricosanoic acid + 0.0001 tridecylic acid + 0.0001 ximenic acid => NEFA blood pool out  (extracellular) Closed in the default model.

348. MAR00408
   arachidonate [extracellular] => arachidonate [cytosol]
   Genes: SLC27A6 or FABP3 or SLC27A1 or CD36 or SLC27A3 or FABP2 or FABP1 or FABP7 or FABP5 or SLC27A4 or FABP6 or FABP4 or FABP12 or FABP9
   Evidence: PMID 12883891, 12856180, 11023036, 1554704, 18021224, 4553030, 793184, 8725559, 8781017, 12739169 Closed in the default model.

349. MAR00984
   arachidonate [cytosol] <=> arachidonate [nucleus]

350. Intracellular Transport
   arachidonate [cytosol] => arachidonate [endoplasmic reticulum] Closed in the default model.

351. ATP-Binding Cassette (ABC) Tcdb:3.A.1.203.3
   arachidonate [cytosol] + ATP [cytosol] + H2O [cytosol] => ADP [cytosol] + arachidonate [peroxisome] + H+ [cytosol] + Pi [cytosol]
   Genes: ABCD1
   Evidence: PMID 18619829

352. Utilized Transport
   arachidonate [cytosol] + L-carnitine [endoplasmic reticulum] => arachidonate [endoplasmic reticulum] + L-carnitine [cytosol]
   Evidence: PMID 17466261 Closed in the default model.

353. MAR08676
   L-carnitine [cytosol] => L-carnitine [extracellular]
   Genes: SLC22A4 or SLC22A5 Closed in the default model.

354. MAR08677
   L-carnitine [extracellular] + Na+ [extracellular] => L-carnitine [cytosol] + Na+ [cytosol]
   Genes: SLC22A16 or SLC22A15 or SLC22A5 Closed in the default model.

355. MAR00158
   butyryl-CoA [mitochondria] + L-carnitine [cytosol] <=> butyryl-CoA [cytosol] + L-carnitine [mitochondria]
   Genes: ELOVL5 or AGPAT4 or PNPLA3 or TAFAZZIN or LPCAT3 or LPGAT1 or MBOAT7 or ESCO1 or MBOAT2 or EGFR or OXSM or AGPAT3 or SLC33A1 or ELOVL6 or ESCO2 or LPCAT4 or HYAL3 or ELOVL2
   Evidence: PMID 14598172, 6361812, 8132483

356. MAR00157
   butyryl-CoA [cytosol] => butyryl-CoA [mitochondria] Closed in the default model.

357. Transport of Hexadecenoate (N-C16:1) via Carnitine Antiport, Mitochondrial, EC 2.7.1.91
   L-carnitine [mitochondria] + palmitolate [cytosol] => L-carnitine [cytosol] + palmitolate [mitochondria]
   Evidence: PMID 22041191 Closed in the default model.

358. MAR02590
   L-carnitine [cytosol] => L-carnitine [mitochondria]
   Genes: SLC25A20 or SLC22A5
   Evidence: PMID 10460205, 1296165, 16288981, 17466261, 2199597, 6219439, 6361812, 8353366 Closed in the default model.

359. MAR03026
   L-carnitine [cytosol] => L-carnitine [peroxisome]
   Genes: SLC22A5
   Evidence: PMID 10460205, 1296165, 16288981, 17466261, 2199597, 6219439, 6361812, 8353366 Closed in the default model.

360. Facilitated Diffusion
   L-carnitine [cytosol] + L-palmitoylcarnitine [peroxisome] <=> L-carnitine [peroxisome] + L-palmitoylcarnitine [cytosol]
   Evidence: PMID 14598172, 1735445, 18406340, 1988962, 2351134, 2355017, 6361812, 7892212, 8132483

361. Esterification of Butyrylcoa to Butyrylcarnitine for Transport
   butyryl-CoA + L-carnitine <=> CoA + O-butanoylcarnitine  (peroxisome)
   Genes: CROT
   Evidence: PMID 11356164, 15492013

362. Transport of Bytyrylcarnitine from Peroxisomes
   O-butanoylcarnitine [peroxisome] <=> O-butanoylcarnitine [cytosol]
   Genes: SLC25A20
   Evidence: PMID 11257506

363. Transport of Bytyrylcarnitine into Mitochondrial Matrix
   O-butanoylcarnitine [cytosol] <=> O-butanoylcarnitine [mitochondria]
   Genes: SLC25A20
   Evidence: PMID 11257506

364. Transport of Butyryl Carnitine
   O-butanoylcarnitine [extracellular] <=> O-butanoylcarnitine [cytosol]

365. Esterification of Of Hexanoylcoa for Transport into Cytosol
   hexanoyl-CoA + L-carnitine <=> CoA + Hexanoyl Carnitine  (peroxisome)
   Genes: CROT
   Evidence: PMID 15492013

366. Transport of Hexanoylcarnitine into Cytosol
   Hexanoyl Carnitine [peroxisome] <=> Hexanoyl Carnitine [cytosol]
   Genes: SLC25A20
   Evidence: PMID 11257506

367. Transport of Hexanoyl Carnitine
   Hexanoyl Carnitine [extracellular] <=> Hexanoyl Carnitine [cytosol]

368. Transport of L-Palmitoylcarnitine
   L-palmitoylcarnitine [cytosol] + Na+ [cytosol] => Na+ [extracellular] + L-palmitoylcarnitine [extracellular]
   Genes: SLC22A5

369. Transport of L-Palmitoylcarnitine
   L-palmitoylcarnitine [extracellular] => L-palmitoylcarnitine [cytosol] Closed in the default model.

370. MAR02777
   L-carnitine [cytosol] => L-carnitine [endoplasmic reticulum]
   Genes: SLC22A5
   Evidence: PMID 10460205, 1296165, 16288981, 17466261, 2199597, 6219439, 6361812, 8353366 Closed in the default model.

371. Utilized Transport
   L-carnitine [endoplasmic reticulum] + palmitate [cytosol] <=> L-carnitine [cytosol] + palmitate [endoplasmic reticulum]
   Evidence: PMID 17466261

372. L-Carnitine Outward Transport (H+ Antiport)
   H+ [extracellular] + L-carnitine [cytosol] => H+ [cytosol] + L-carnitine [extracellular]
   Genes: SLC22A4
   Evidence: PMID 12883891 Closed in the default model.

373. Carnitine Transport by Atb0
   chloride [extracellular] + L-carnitine [extracellular] + 2 Na+ [extracellular] => chloride [cytosol] + L-carnitine [cytosol] + 2 Na+ [cytosol]
   Genes: SLC6A14 Closed in the default model.

374. Facilitated Diffusion
   L-carnitine [cytosol] + linoleic-carnitine [peroxisome] => L-carnitine [peroxisome] + linoleic-carnitine [cytosol]
   Evidence: PMID 14598172, 1735445, 18406340, 1988962, 2351134, 2355017, 6361812, 7892212, 8132483

375. Transport of Linoleyl Carnitine, Sodium Symport, EC 3.1.1.4
   linoleic-carnitine [cytosol] + Na+ [cytosol] => Na+ [extracellular] + linoleic-carnitine [extracellular] Closed in the default model.

376. Transport of Linoleyl Carnitine
   linoleic-carnitine [extracellular] => linoleic-carnitine [cytosol] Closed in the default model.

377. Transport of Linoleyl Carnitine, Diffusion
   linoleic-carnitine [cytosol] => linoleic-carnitine [extracellular] Closed in the default model.

378. Facilitated Diffusion
   L-carnitine [cytosol] + arachidonyl-carnitine [peroxisome] => arachidonyl-carnitine [cytosol] + L-carnitine [peroxisome]
   Evidence: PMID 14598172, 1735445, 18406340, 1988962, 2351134, 2355017, 6361812, 7892212, 8132483

379. Utilized Transport
   L-carnitine [endoplasmic reticulum] + oleate [cytosol] <=> L-carnitine [cytosol] + oleate [endoplasmic reticulum]
   Evidence: PMID 17466261

380. Utilized Transport
   L-carnitine [endoplasmic reticulum] + stearidonic acid [cytosol] <=> L-carnitine [cytosol] + stearidonic acid [endoplasmic reticulum]
   Evidence: PMID 17466261

381. Utilized Transport
   gamma-linolenate [endoplasmic reticulum] + L-carnitine [cytosol] => gamma-linolenate [cytosol] + L-carnitine [endoplasmic reticulum]
   Evidence: PMID 17466261 Closed in the default model.

382. MAR00403
   ATP [cytosol] + gamma-linolenate [cytosol] + H2O [cytosol] => ADP [cytosol] + gamma-linolenate [extracellular] + H+ [cytosol] + Pi [cytosol]
   Genes: ABCA1
   Evidence: PMID 16858612

383. MAR00400
   gamma-linolenate [extracellular] => gamma-linolenate [cytosol]
   Genes: SLC27A6 or FABP3 or SLC27A1 or CD36 or SLC27A3 or FABP2 or FABP1 or FABP7 or FABP5 or SLC27A4 or FABP6 or FABP4 or FABP12 or FABP9
   Evidence: PMID 12883891, 12856180, 11023036, 1554704, 18021224, 4553030, 793184, 8725559, 8781017, 12739169 Closed in the default model.

384. Utilized Transport
   L-carnitine [endoplasmic reticulum] + linoleate [cytosol] => L-carnitine [cytosol] + linoleate [endoplasmic reticulum]
   Evidence: PMID 17466261 Closed in the default model.

385. Utilized Transport
   L-carnitine [cytosol] + linolenate [endoplasmic reticulum] => L-carnitine [endoplasmic reticulum] + linolenate [cytosol]
   Evidence: PMID 17466261 Closed in the default model.

386. Utilized Transport
   L-carnitine [endoplasmic reticulum] + palmitolate [cytosol] => L-carnitine [cytosol] + palmitolate [endoplasmic reticulum]
   Evidence: PMID 17466261 Closed in the default model.

387. Utilized Transport
   dihomo-gamma-linolenate [endoplasmic reticulum] + L-carnitine [cytosol] => dihomo-gamma-linolenate [cytosol] + L-carnitine [endoplasmic reticulum]
   Evidence: PMID 17466261 Closed in the default model.

388. MAR00407
   ATP [cytosol] + dihomo-gamma-linolenate [cytosol] + H2O [cytosol] => ADP [cytosol] + dihomo-gamma-linolenate [extracellular] + H+ [cytosol] + Pi [cytosol]
   Genes: ABCA1
   Evidence: PMID 16858612 Closed in the default model.

389. MAR00404
   dihomo-gamma-linolenate [extracellular] => dihomo-gamma-linolenate [cytosol]
   Genes: SLC27A6 or FABP3 or SLC27A1 or CD36 or SLC27A3 or FABP2 or FABP1 or FABP7 or FABP5 or SLC27A4 or FABP6 or FABP4 or FABP12 or FABP9
   Evidence: PMID 12856180, 12883891, 11023036, 1554704, 18021224, 4553030, 793184, 8725559, 8781017, 12739169

390. Transport of Hexadecenoate (N-C16:1) via Carnitine Antiport, EC 2.7.8.27
   L-carnitine [extracellular] + palmitolate [cytosol] <=> L-carnitine [cytosol] + palmitolate [extracellular]
   Evidence: PMID 22041191

391. MAR00225
   palmitolate [extracellular] => palmitolate [cytosol]
   Genes: SLC27A6 or FABP3 or SLC27A1 or CD36 or SLC27A3 or FABP2 or FABP1 or FABP7 or FABP5 or SLC27A4 or FABP6 or FABP4 or FABP12 or FABP9
   Evidence: PMID 12856180, 12883891, 11023036, 1554704, 18021224, 4553030, 793184, 8725559, 8781017, 12739169 Closed in the default model.

392. MAR00231
   ATP [cytosol] + H2O [cytosol] + palmitolate [cytosol] => ADP [cytosol] + H+ [cytosol] + palmitolate [extracellular] + Pi [cytosol]
   Genes: ABCA1
   Evidence: PMID 16858612 Closed in the default model.

393. MAR00351
   ATP [cytosol] + H2O [cytosol] + linolenate [cytosol] => ADP [cytosol] + H+ [cytosol] + linolenate [extracellular] + Pi [cytosol]
   Genes: ABCA1
   Evidence: PMID 16858612 Closed in the default model.

394. MAR00348
   linolenate [extracellular] => linolenate [cytosol]
   Genes: SLC27A6 or FABP3 or SLC27A1 or CD36 or SLC27A3 or FABP2 or FABP1 or FABP7 or FABP5 or SLC27A4 or FABP6 or FABP4 or FABP12 or FABP9
   Evidence: PMID 12883891, 12856180, 11023036, 1554704, 18021224, 4553030, 793184, 8725559, 8781017, 12739169

395. Transport of Octadecenoyl Coeznyme A into the Enterocytes
   2 oleate [cytosol] <=> 2 oleate [endoplasmic reticulum]
   Genes: FABP1
   Evidence: PMID 9555061, 18511927, 9054409, 9082452, 19019918

396. Palmitate Er Export
   palmitate [endoplasmic reticulum] => palmitate [cytosol] Closed in the default model.

397. MAR00224
   ATP [cytosol] + H2O [cytosol] + palmitate [cytosol] => ADP [cytosol] + H+ [cytosol] + palmitate [extracellular] + Pi [cytosol]
   Genes: ABCA1
   Evidence: PMID 16858612 Closed in the default model.

398. MAR00216
   palmitate [extracellular] => palmitate [cytosol]
   Genes: SLC27A6 or FABP3 or SLC27A1 or CD36 or SLC27A3 or FABP2 or FABP1 or FABP7 or FABP5 or SLC27A4 or FABP6 or FABP4 or FABP12 or FABP9
   Evidence: PMID 12883891, 12856180, 11023036, 1554704, 18021224, 4553030, 793184, 8725559, 8781017, 12739169 Closed in the default model.

399. ATP-Binding Cassette (ABC) Tcdb:3.A.1.203.3
   ATP [cytosol] + H2O [cytosol] + palmitate [cytosol] => ADP [cytosol] + H+ [cytosol] + palmitate [peroxisome] + Pi [cytosol]
   Genes: ABCD1
   Evidence: PMID 18619829 Closed in the default model.

400. MAR09678
   palmitate [peroxisome] => palmitate [cytosol] Closed in the default model.

401. MAR08939, EC 6.2.1.-
   Na+ [extracellular] + palmitate [extracellular] => Na+ [cytosol] + palmitate [cytosol]
   Genes: SLC27A6 or SLC27A1 or SLC27A3 or SLC27A4 Closed in the default model.

402. Transport of Hexadecanoate
   ATP [cytosol] + CoA [cytosol] + palmitate [extracellular] => AMP [cytosol] + palmitoyl-CoA [cytosol] + PPi [cytosol]
   Genes: SLC27A4
   Evidence: PMID 10518211, 20086080, 12856180, 26635907 Closed in the default model.

403. MAR03011
   ATP [cytosol] + H2O [cytosol] + palmitoyl-CoA [cytosol] => ADP [cytosol] + H+ [cytosol] + palmitoyl-CoA [peroxisome] + Pi [cytosol]
   Genes: IDH3G or PDZD4 or ABCD1 or SLC6A8 or PNCK or DUSP9 or SSR4 or SRPK3 or BCAP31 or PLXNB3 or L1CAM
   Evidence: PMID 18619829 Closed in the default model.

404. Fatty Acid Intracellular Transport
   palmitoyl-CoA [cytosol] <=> palmitoyl-CoA [peroxisome]

405. Transport of Palmitoyl Coenzyme A
   2 palmitoyl-CoA [cytosol] <=> 2 palmitoyl-CoA [endoplasmic reticulum]
   Genes: FABP1
   Evidence: PMID 9555061, 18511927, 9054409, 9082452, 19019918

406. MAR06124
   arachidonate [extracellular] + HCO3- [cytosol] + S-glutathionyl-2-4-dinitrobenzene [cytosol] => arachidonate [cytosol] + HCO3- [extracellular] + S-glutathionyl-2-4-dinitrobenzene [extracellular]
   Genes: SLCO1B1
   Evidence: PMID 14579113, 11076396 Closed in the default model.

407. MAR06125
   arachidonate [extracellular] + HCO3- [cytosol] + S-glutathionyl-ethacrynic acid [cytosol] => arachidonate [cytosol] + HCO3- [extracellular] + S-glutathionyl-ethacrynic acid [extracellular]
   Genes: SLCO1B1
   Evidence: PMID 14579113, 11076396 Closed in the default model.

408. MAR06218
   arachidonate [extracellular] + GSH [cytosol] + HCO3- [cytosol] => arachidonate [cytosol] + GSH [extracellular] + HCO3- [extracellular]
   Genes: SLCO2A1
   Evidence: PMID 11076394, 11076396, 14579113 Closed in the default model.

409. MAR08943, EC 6.2.1.-
   arachidonate [extracellular] + Na+ [extracellular] => arachidonate [cytosol] + Na+ [cytosol]
   Genes: SLC27A6 or SLC27A1 or SLC27A3 or SLC27A4 Closed in the default model.

410. Arachidonate (N-C18:1) Transport by FATP
   arachidonate [extracellular] + ATP [cytosol] + CoA [cytosol] => AMP [cytosol] + arachidonyl-CoA [cytosol] + PPi [cytosol]
   Genes: SLC27A1 or SLC27A4

411. MAR03014
   arachidonyl-CoA [cytosol] + ATP [cytosol] + H2O [cytosol] => ADP [cytosol] + arachidonyl-CoA [peroxisome] + H+ [cytosol] + Pi [cytosol]
   Genes: IDH3G or PDZD4 or ABCD1 or SLC6A8 or PNCK or DUSP9 or SSR4 or SRPK3 or BCAP31 or PLXNB3 or L1CAM
   Evidence: PMID 18619829 Closed in the default model.

412. Fatty Acid Intracellular Transport, EC 2.3.1.21
   arachidonyl-CoA [cytosol] => arachidonyl-CoA [peroxisome] Closed in the default model.

413. MAR06130
   estrone 3-sulfate [extracellular] + glutathionyl-leukotriene C4 [cytosol] + HCO3- [cytosol] => estrone 3-sulfate [cytosol] + glutathionyl-leukotriene C4 [extracellular] + HCO3- [extracellular]
   Genes: SLCO1B1
   Evidence: PMID 14579113, 11076396 Closed in the default model.

414. MAR07944
   estrone 3-sulfate [cytosol] => estrone 3-sulfate [endoplasmic reticulum] Closed in the default model.

415. Estrone-Sulphate Transport by ABCa11
   ATP [cytosol] + estrone 3-sulfate [cytosol] + H2O [cytosol] => ADP [cytosol] + estrone 3-sulfate [extracellular] + H+ [cytosol] + Pi [cytosol]
   Genes: ABCC11

416. MAR06129
   estrone 3-sulfate [extracellular] + HCO3- [cytosol] => estrone 3-sulfate [cytosol] + HCO3- [extracellular]
   Genes: SLCO1A2 or SLCO4A1 or SLCO1B3 or SLCO1B1 or SLCO2B1 or SLCO1C1 or SLCO3A1 Closed in the default model.

417. MAR06131
   estrone 3-sulfate [extracellular] + HCO3- [cytosol] + S-glutathionyl-2-4-dinitrobenzene [cytosol] => estrone 3-sulfate [cytosol] + HCO3- [extracellular] + S-glutathionyl-2-4-dinitrobenzene [extracellular]
   Genes: SLCO1B1
   Evidence: PMID 14579113, 11076396 Closed in the default model.

418. MAR06132
   estrone 3-sulfate [extracellular] + HCO3- [cytosol] + S-glutathionyl-ethacrynic acid [cytosol] => estrone 3-sulfate [cytosol] + HCO3- [extracellular] + S-glutathionyl-ethacrynic acid [extracellular]
   Genes: SLCO1B1
   Evidence: PMID 14579113, 11076396 Closed in the default model.

419. MAR06248
   estrone 3-sulfate [extracellular] => estrone 3-sulfate [cytosol]
   Genes: SLCO2B1
   Evidence: PMID 12883891, 12856180, 11023036, 1554704, 18021224, 4553030, 793184, 8725559, 8781017, 12739169 Closed in the default model.

420. MAR07946
   estrone 3-sulfate [extracellular] + 2 Na+ [extracellular] => estrone 3-sulfate [cytosol] + 2 Na+ [cytosol]
   Genes: SLC10A1 or SLC10A2 Closed in the default model.

421. Estrone-Sulphate Transport by ABCa8
   ATP [cytosol] + estrone 3-sulfate [extracellular] + H2O [cytosol] => ADP [cytosol] + estrone 3-sulfate [cytosol] + H+ [cytosol] + Pi [cytosol]
   Genes: ABCA8 Closed in the default model.

422. MAR06133
   dehydroepiandrosterone sulfate [extracellular] + glutathionyl-leukotriene C4 [cytosol] + HCO3- [cytosol] => dehydroepiandrosterone sulfate [cytosol] + glutathionyl-leukotriene C4 [extracellular] + HCO3- [extracellular]
   Genes: SLCO1B1
   Evidence: PMID 14579113, 11076396 Closed in the default model.

423. MAR07951
   dehydroepiandrosterone sulfate [cytosol] => dehydroepiandrosterone sulfate [endoplasmic reticulum] Closed in the default model.

424. Dhea Transport by ABCa11
   ATP [cytosol] + dehydroepiandrosterone sulfate [cytosol] + H2O [cytosol] => ADP [cytosol] + dehydroepiandrosterone sulfate [extracellular] + H+ [cytosol] + Pi [cytosol]
   Genes: ABCC11

425. MAR06134
   dehydroepiandrosterone sulfate [extracellular] + HCO3- [cytosol] + S-glutathionyl-2-4-dinitrobenzene [cytosol] => dehydroepiandrosterone sulfate [cytosol] + HCO3- [extracellular] + S-glutathionyl-2-4-dinitrobenzene [extracellular]
   Genes: SLCO1B1
   Evidence: PMID 14579113, 11076396 Closed in the default model.

426. MAR06135
   dehydroepiandrosterone sulfate [extracellular] + HCO3- [cytosol] + S-glutathionyl-ethacrynic acid [cytosol] => dehydroepiandrosterone sulfate [cytosol] + HCO3- [extracellular] + S-glutathionyl-ethacrynic acid [extracellular]
   Genes: SLCO1B1
   Evidence: PMID 14579113, 11076396 Closed in the default model.

427. MAR06249
   dehydroepiandrosterone sulfate [extracellular] => dehydroepiandrosterone sulfate [cytosol]
   Genes: ABCC11 or SLCO2B1
   Evidence: PMID 12883891, 12856180, 11023036, 1554704, 18021224, 4553030, 793184, 8725559, 8781017, 12739169 Closed in the default model.

428. MAR08847
   dehydroepiandrosterone sulfate [extracellular] + HCO3- [cytosol] => dehydroepiandrosterone sulfate [cytosol] + HCO3- [extracellular]
   Genes: SLCO1A2 or SLCO1B3 or SLCO1B1 or SLCO2B1 Closed in the default model.

429. MAR06139
   glutathionyl-leukotriene C4 [cytosol] + HCO3- [cytosol] + LTD4 [extracellular] => glutathionyl-leukotriene C4 [extracellular] + HCO3- [extracellular] + LTD4 [cytosol]
   Genes: SLCO1B1
   Evidence: PMID 14579113, 11076396 Closed in the default model.

430. MAR06251
   LTD4 [cytosol] <=> LTD4 [extracellular]
   Evidence: PMID 12883891, 12856180, 11023036, 1554704, 18021224, 4553030, 793184, 8725559, 8781017, 12739169

431. MAR06140
   HCO3- [cytosol] + LTD4 [extracellular] + S-glutathionyl-2-4-dinitrobenzene [cytosol] => HCO3- [extracellular] + LTD4 [cytosol] + S-glutathionyl-2-4-dinitrobenzene [extracellular]
   Genes: SLCO1B1
   Evidence: PMID 14579113, 11076396 Closed in the default model.

432. MAR08553
   LTD4 [cytosol] => LTD4 [endoplasmic reticulum] Closed in the default model.

433. MAR06141
   HCO3- [cytosol] + LTD4 [extracellular] + S-glutathionyl-ethacrynic acid [cytosol] => HCO3- [extracellular] + LTD4 [cytosol] + S-glutathionyl-ethacrynic acid [extracellular]
   Genes: SLCO1B1
   Evidence: PMID 14579113, 11076396 Closed in the default model.

434. MAR06219
   GSH [cytosol] + HCO3- [cytosol] + LTD4 [extracellular] => GSH [extracellular] + HCO3- [extracellular] + LTD4 [cytosol]
   Genes: SLCO2A1
   Evidence: PMID 11076394, 11076396, 14579113 Closed in the default model.

435. MAR06148
   glutathionyl-leukotriene C4 [cytosol] + HCO3- [cytosol] + leukotriene A4 [extracellular] => glutathionyl-leukotriene C4 [extracellular] + HCO3- [extracellular] + leukotriene A4 [cytosol]
   Genes: SLCO1B1
   Evidence: PMID 14579113, 11076396 Closed in the default model.

436. MAR06254
   leukotriene A4 [cytosol] <=> leukotriene A4 [extracellular]
   Genes: SLC22A10
   Evidence: PMID 12883891, 12856180, 11023036, 1554704, 18021224, 4553030, 793184, 8725559, 8781017, 12739169

437. MAR06149
   HCO3- [cytosol] + leukotriene A4 [extracellular] + S-glutathionyl-2-4-dinitrobenzene [cytosol] => HCO3- [extracellular] + leukotriene A4 [cytosol] + S-glutathionyl-2-4-dinitrobenzene [extracellular]
   Genes: SLCO1B1
   Evidence: PMID 14579113, 11076396 Closed in the default model.

438. MAR01094
   leukotriene A4 [cytosol] => leukotriene A4 [nucleus] Closed in the default model.

439. MAR08914
   leukotriene A4 [cytosol] => leukotriene A4 [endoplasmic reticulum] Closed in the default model.

440. MAR06150
   HCO3- [cytosol] + leukotriene A4 [extracellular] + S-glutathionyl-ethacrynic acid [cytosol] => HCO3- [extracellular] + leukotriene A4 [cytosol] + S-glutathionyl-ethacrynic acid [extracellular]
   Genes: SLCO1B1
   Evidence: PMID 14579113, 11076396 Closed in the default model.

441. MAR06221
   GSH [cytosol] + HCO3- [cytosol] + leukotriene A4 [extracellular] => GSH [extracellular] + HCO3- [extracellular] + leukotriene A4 [cytosol]
   Genes: SLCO2A1
   Evidence: PMID 11076394, 11076396, 14579113 Closed in the default model.

442. MAR06151
   glutathionyl-leukotriene C4 [cytosol] + HCO3- [cytosol] + leukotriene B4 [extracellular] => glutathionyl-leukotriene C4 [extracellular] + HCO3- [extracellular] + leukotriene B4 [cytosol]
   Genes: SLCO1B1
   Evidence: PMID 14579113, 11076396 Closed in the default model.

443. MAR06255
   leukotriene B4 [cytosol] <=> leukotriene B4 [extracellular]
   Genes: SLC22A10
   Evidence: PMID 12883891, 12856180, 11023036, 1554704, 18021224, 4553030, 793184, 8725559, 8781017, 12739169

444. MAR06152
   HCO3- [cytosol] + leukotriene B4 [extracellular] + S-glutathionyl-2-4-dinitrobenzene [cytosol] => HCO3- [extracellular] + leukotriene B4 [cytosol] + S-glutathionyl-2-4-dinitrobenzene [extracellular]
   Genes: SLCO1B1
   Evidence: PMID 14579113, 11076396 Closed in the default model.

445. MAR01104
   leukotriene B4 [cytosol] <=> leukotriene B4 [peroxisome]

446. MAR08915
   leukotriene B4 [cytosol] <=> leukotriene B4 [endoplasmic reticulum]

447. MAR06153
   HCO3- [cytosol] + leukotriene B4 [extracellular] + S-glutathionyl-ethacrynic acid [cytosol] => HCO3- [extracellular] + leukotriene B4 [cytosol] + S-glutathionyl-ethacrynic acid [extracellular]
   Genes: SLCO1B1
   Evidence: PMID 14579113, 11076396 Closed in the default model.

448. MAR06222
   GSH [cytosol] + HCO3- [cytosol] + leukotriene B4 [extracellular] => GSH [extracellular] + HCO3- [extracellular] + leukotriene B4 [cytosol]
   Genes: SLCO2A1
   Evidence: PMID 11076394, 11076396, 14579113 Closed in the default model.

449. MAR06154
   glutathionyl-leukotriene C4 [cytosol] + HCO3- [cytosol] + leukotriene E4 [extracellular] => glutathionyl-leukotriene C4 [extracellular] + HCO3- [extracellular] + leukotriene E4 [cytosol]
   Genes: SLCO1B1
   Evidence: PMID 14579113, 11076396 Closed in the default model.

450. MAR01086
   leukotriene E4 [cytosol] <=> leukotriene E4 [extracellular]
   Genes: SLC22A10
   Evidence: PMID 12883891, 12856180, 11023036, 1554704, 18021224, 4553030, 793184, 8725559, 8781017, 12739169

451. MAR06106
   GSH [cytosol] + HCO3- [cytosol] + leukotriene E4 [extracellular] => GSH [extracellular] + HCO3- [extracellular] + leukotriene E4 [cytosol]
   Genes: SLCO1B1
   Evidence: PMID 11076394, 11076396, 14579113 Closed in the default model.

452. MAR01286
   leukotriene E4 [cytosol] => leukotriene E4 [peroxisome]

453. MAR01089
   leukotriene E4 [cytosol] <=> leukotriene E4 [nucleus]

454. MAR06155
   HCO3- [cytosol] + leukotriene E4 [extracellular] + S-glutathionyl-2-4-dinitrobenzene [cytosol] => HCO3- [extracellular] + leukotriene E4 [cytosol] + S-glutathionyl-2-4-dinitrobenzene [extracellular]
   Genes: SLCO1B1
   Evidence: PMID 14579113, 11076396 Closed in the default model.

455. MAR06156
   HCO3- [cytosol] + leukotriene E4 [extracellular] + S-glutathionyl-ethacrynic acid [cytosol] => HCO3- [extracellular] + leukotriene E4 [cytosol] + S-glutathionyl-ethacrynic acid [extracellular]
   Genes: SLCO1B1
   Evidence: PMID 14579113, 11076396 Closed in the default model.

456. MAR06157
   glutathionyl-leukotriene C4 [cytosol] + HCO3- [cytosol] + leukotriene F4 [extracellular] => glutathionyl-leukotriene C4 [extracellular] + HCO3- [extracellular] + leukotriene F4 [cytosol]
   Genes: SLCO1B1
   Evidence: PMID 14579113, 11076396 Closed in the default model.

457. MAR06256
   leukotriene F4 [cytosol] <=> leukotriene F4 [extracellular]
   Genes: SLC22A10
   Evidence: PMID 12883891, 12856180, 11023036, 1554704, 18021224, 4553030, 793184, 8725559, 8781017, 12739169

458. MAR06158
   HCO3- [cytosol] + leukotriene F4 [extracellular] + S-glutathionyl-2-4-dinitrobenzene [cytosol] => HCO3- [extracellular] + leukotriene F4 [cytosol] + S-glutathionyl-2-4-dinitrobenzene [extracellular]
   Genes: SLCO1B1
   Evidence: PMID 14579113, 11076396 Closed in the default model.

459. MAR06159
   HCO3- [cytosol] + leukotriene F4 [extracellular] + S-glutathionyl-ethacrynic acid [cytosol] => HCO3- [extracellular] + leukotriene F4 [cytosol] + S-glutathionyl-ethacrynic acid [extracellular]
   Genes: SLCO1B1
   Evidence: PMID 14579113, 11076396 Closed in the default model.

460. MAR06223
   GSH [cytosol] + HCO3- [cytosol] + leukotriene F4 [extracellular] => GSH [extracellular] + HCO3- [extracellular] + leukotriene F4 [cytosol]
   Genes: SLCO2A1
   Evidence: PMID 11076394, 11076396, 14579113 Closed in the default model.

461. MAR06160
   bilirubin-monoglucuronoside [extracellular] + glutathionyl-leukotriene C4 [cytosol] + HCO3- [cytosol] => bilirubin-monoglucuronoside [cytosol] + glutathionyl-leukotriene C4 [extracellular] + HCO3- [extracellular]
   Genes: SLCO1B1
   Evidence: PMID 14579113, 11076396 Closed in the default model.

462. MAR06258
   bilirubin-monoglucuronoside [cytosol] => bilirubin-monoglucuronoside [extracellular]
   Genes: SLC22A10
   Evidence: PMID 12883891, 12856180, 11023036, 1554704, 18021224, 4553030, 793184, 8725559, 8781017, 12739169 Closed in the default model.

463. MAR06107
   bilirubin-monoglucuronoside [extracellular] + GSH [cytosol] + HCO3- [cytosol] => bilirubin-monoglucuronoside [cytosol] + GSH [extracellular] + HCO3- [extracellular]
   Genes: SLCO1B1
   Evidence: PMID 11076394, 11076396, 14579113 Closed in the default model.

464. MAR08633
   ATP [cytosol] + bilirubin-monoglucuronoside [cytosol] + H2O [cytosol] => ADP [cytosol] + bilirubin-monoglucuronoside [extracellular] + H+ [cytosol] + Pi [cytosol]
   Genes: ABCC1 Closed in the default model.

465. MAR06161
   bilirubin-monoglucuronoside [extracellular] + HCO3- [cytosol] + S-glutathionyl-2-4-dinitrobenzene [cytosol] => bilirubin-monoglucuronoside [cytosol] + HCO3- [extracellular] + S-glutathionyl-2-4-dinitrobenzene [extracellular]
   Genes: SLCO1B1
   Evidence: PMID 14579113, 11076396 Closed in the default model.

466. Glucuronidated Compound Transport
   bilirubin-monoglucuronoside [cytosol] => bilirubin-monoglucuronoside [endoplasmic reticulum] Closed in the default model.

467. MAR01897
   ATP [endoplasmic reticulum] + bilirubin-monoglucuronoside [endoplasmic reticulum] + H2O [endoplasmic reticulum] => ADP [endoplasmic reticulum] + bilirubin-monoglucuronoside [extracellular] + H+ [endoplasmic reticulum] + Pi [endoplasmic reticulum]
   Genes: ABCC2 or ABCC1
   Evidence: PMID 16983557, 16847695 Closed in the default model.

468. MAR06162
   bilirubin-monoglucuronoside [extracellular] + HCO3- [cytosol] + S-glutathionyl-ethacrynic acid [cytosol] => bilirubin-monoglucuronoside [cytosol] + HCO3- [extracellular] + S-glutathionyl-ethacrynic acid [extracellular]
   Genes: SLCO1B1
   Evidence: PMID 14579113, 11076396 Closed in the default model.

469. MAR08632
   bilirubin-monoglucuronoside [extracellular] + HCO3- [cytosol] => bilirubin-monoglucuronoside [cytosol] + HCO3- [extracellular]
   Genes: SLCO1B3 or SLCO1B1 Closed in the default model.

470. MAR06163
   glutathionyl-leukotriene C4 [cytosol] + HCO3- [cytosol] + prostaglandin A1 [extracellular] => glutathionyl-leukotriene C4 [extracellular] + HCO3- [extracellular] + prostaglandin A1 [cytosol]
   Genes: SLCO1B1
   Evidence: PMID 14579113, 11076396 Closed in the default model.

471. MAR06259
   prostaglandin A1 [cytosol] <=> prostaglandin A1 [extracellular]
   Genes: SLC22A10
   Evidence: PMID 12883891, 12856180, 11023036, 1554704, 18021224, 4553030, 793184, 8725559, 8781017, 12739169

472. MAR06164
   HCO3- [cytosol] + prostaglandin A1 [extracellular] + S-glutathionyl-2-4-dinitrobenzene [cytosol] => HCO3- [extracellular] + prostaglandin A1 [cytosol] + S-glutathionyl-2-4-dinitrobenzene [extracellular]
   Genes: SLCO1B1
   Evidence: PMID 14579113, 11076396 Closed in the default model.

473. MAR06165
   HCO3- [cytosol] + prostaglandin A1 [extracellular] + S-glutathionyl-ethacrynic acid [cytosol] => HCO3- [extracellular] + prostaglandin A1 [cytosol] + S-glutathionyl-ethacrynic acid [extracellular]
   Genes: SLCO1B1
   Evidence: PMID 14579113, 11076396 Closed in the default model.

Subsystem: Transport reactions